A KEGG organism pathway
Organism: Pleionea litopenaei (Prokaryotes > Bacteria > other Gammaproteobacteria > Pleionea)
The steps and any description are KEGG's general ones. This genome's genes are matched to them by orthology.

[Reaction sequence 1]
(1) ADP => dADP. dADP + Thioredoxin disulfide + H2O <=> Thioredoxin + ADP (R02017, EC 1.17.4.1). Catalysed by ribonucleoside-diphosphate reductase alpha chain: Q9312_03865, Q9312_10930; ribonucleoside-diphosphate reductase beta chain: Q9312_10925.
(2) dADP <=> dATP. ATP + dADP <=> ADP + dATP (R01137, EC 2.7.4.6). Catalysed by nucleoside-diphosphate kinase: ndk (Q9312_08080).
(3) New starting compound: GDP => dGDP. dGDP + Thioredoxin disulfide + H2O <=> GDP + Thioredoxin (R02019, EC 1.17.4.1). Catalysed by ribonucleoside-diphosphate reductase alpha chain: Q9312_03865, Q9312_10930; ribonucleoside-diphosphate reductase beta chain: Q9312_10925.
(4) dGDP <=> dGTP. ATP + dGDP <=> ADP + dGTP (R01857, EC 2.7.4.6). Catalysed by nucleoside-diphosphate kinase: ndk.
(5) New starting compound: CDP => dCDP. dCDP + Thioredoxin disulfide + H2O <=> Thioredoxin + CDP (R02024, EC 1.17.4.1). Catalysed by ribonucleoside-diphosphate reductase alpha chain: Q9312_03865, Q9312_10930; ribonucleoside-diphosphate reductase beta chain: Q9312_10925.
(6) dCDP <=> dCTP. ATP + dCDP <=> ADP + dCTP (R02326, EC 2.7.4.6). Catalysed by nucleoside-diphosphate kinase: ndk.
(7) New starting compound: UDP <=> dUDP. dUDP + Thioredoxin disulfide + H2O <=> Thioredoxin + UDP (R02018, EC 1.17.4.1). Catalysed by ribonucleoside-diphosphate reductase alpha chain: Q9312_03865, Q9312_10930; ribonucleoside-diphosphate reductase beta chain: Q9312_10925.
(8) dUDP <=> dUTP. ATP + dUDP <=> ADP + dUTP (R02331, EC 2.7.4.6). Catalysed by nucleoside-diphosphate kinase: ndk.

[Reaction sequence 2]
(1) IMP => Xanthosine 5'-phosphate. IMP + NAD+ + H2O <=> Xanthosine 5'-phosphate + NADH + H+ (R01130, EC 1.1.1.205). Catalysed by IMP dehydrogenase: guaB (Q9312_08010).
(2) Xanthosine 5'-phosphate => GMP. ATP + Xanthosine 5'-phosphate + Ammonia <=> AMP + Diphosphate + GMP (R01230, EC 6.3.5.2). Catalysed by GMP synthase (glutamine-hydrolysing): guaA (Q9312_08005). Alternatively: ATP + Xanthosine 5'-phosphate + L-Glutamine + H2O <=> AMP + Diphosphate + GMP + L-Glutamate (R01231, EC 6.3.5.2). Catalysed by GMP synthase (glutamine-hydrolysing): guaA.
(3) GMP <=> GDP. ATP + GMP <=> ADP + GDP (R00332, EC 2.7.4.8). Catalysed by guanylate kinase: gmk (Q9312_14225).
(4) GDP <=> GTP. ATP + GDP <=> ADP + GTP (R00330, EC 2.7.4.6). Catalysed by nucleoside-diphosphate kinase: ndk.

[Reaction sequence 3]
(1) UMP <=> UDP. ATP + UMP <=> ADP + UDP (R00158, EC 2.7.4.22). Catalysed by uridylate kinase: pyrH (Q9312_17230).
(2) UDP <=> UTP. ATP + UDP <=> ADP + UTP (R00156, EC 2.7.4.6). Catalysed by nucleoside-diphosphate kinase: ndk.
(3) UTP => CTP. ATP + UTP + Ammonia <=> ADP + Orthophosphate + CTP (R00571, EC 6.3.4.2). Catalysed by CTP synthase: Q9312_06390. Alternatively: ATP + UTP + L-Glutamine + H2O <=> ADP + Orthophosphate + CTP + L-Glutamate (R00573, EC 6.3.4.2). Catalysed by CTP synthase: Q9312_06390.
(4) CTP <=> CDP. ATP + CDP <=> ADP + CTP (R00570, EC 2.7.4.6). Catalysed by nucleoside-diphosphate kinase: ndk.

[Reaction sequence 4]
(1) IMP => N6-(1,2-Dicarboxyethyl)-AMP. GTP + IMP + L-Aspartate <=> GDP + Orthophosphate + N6-(1,2-Dicarboxyethyl)-AMP (R01135, EC 6.3.4.4). Catalysed by adenylosuccinate synthase: Q9312_08720.
(2) N6-(1,2-Dicarboxyethyl)-AMP => AMP. N6-(1,2-Dicarboxyethyl)-AMP <=> Fumarate + AMP (R01083, EC 4.3.2.2). Catalysed by adenylosuccinate lyase: purB (Q9312_03545).
(3) AMP <=> ADP. ATP + AMP <=> 2 ADP (R00127, EC 2.7.4.3). Catalysed by adenylate kinase: adk (Q9312_04495).
(4) ADP <=> ATP. ATP + NDP <=> ADP + Nucleoside triphosphate (R00331, EC 2.7.4.6). Catalysed by nucleoside-diphosphate kinase: ndk.

[Reaction sequence 5 (genes listed for only part of it)]
(1) UDP <=> dUDP. Reaction R02018 (Q9312_03865, Q9312_10930, Q9312_10925), as in step 7 of reaction sequence 1.
(2) dUDP <=> dUTP. Reaction R02331 (ndk), as in step 8 of reaction sequence 1.
(3) dUTP => dUMP. Reaction R02100. No gene is listed for this step.
(4) dUMP => dTMP. dUMP + 5,10-Methylenetetrahydrofolate <=> Dihydrofolate + dTMP (R02101, EC 2.1.1.45). Catalysed by thymidylate synthase: Q9312_11045.
(5) dTMP => dTDP. ATP + dTMP <=> ADP + dTDP (R02094, EC 2.7.4.9). Catalysed by dTMP kinase: tmk (Q9312_02085).
(6) dTDP <=> dTTP. ATP + dTDP <=> ADP + dTTP (R02093, EC 2.7.4.6). Catalysed by nucleoside-diphosphate kinase: ndk.

[Reaction sequence 6 (genes listed for only part of it)]
(1) AMP => IMP. Reaction R00181. No gene is listed for this step.
(2) IMP => Inosine. IMP + H2O <=> Inosine + Orthophosphate (R01126, EC 3.1.3.5, 3.1.3.-). Catalysed by 5'-nucleotidase: Q9312_04295; 5'/3'-nucleotidase: surE (Q9312_06355); GMP/IMP 5'-nucleotidase: yrfG (Q9312_11250).
(3) From the substrate of step 1: AMP => Adenosine. AMP + H2O <=> Adenosine + Orthophosphate (R00183, EC 3.1.3.5). Catalysed by 5'-nucleotidase: Q9312_04295; 5'/3'-nucleotidase: surE.
(4) Adenosine => Inosine. Adenosine + H2O <=> Inosine + Ammonia (R01560, EC 3.5.4.4). Catalysed by purine-nucleoside/S-methyl-5'-thioadenosine phosphorylase / adenosine deaminase: pgeF (Q9312_05510).
(5) Inosine <=> Hypoxanthine. Inosine + Orthophosphate <=> Hypoxanthine + alpha-D-Ribose 1-phosphate (R01863, EC 2.4.2.1). Catalysed by purine-nucleoside/S-methyl-5'-thioadenosine phosphorylase / adenosine deaminase: pgeF.
(6) Hypoxanthine => Xanthine. Reaction R01768 or R01769. No gene is listed for this step.
(7) Xanthine => Urate. Reaction R02103 or R02107. No gene is listed for this step.

[Reaction sequence 7 (genes listed for only part of it)]
(1) GMP => Guanosine. GMP + H2O <=> Guanosine + Orthophosphate (R01227, EC 3.1.3.5, 3.1.3.-). Catalysed by 5'-nucleotidase: Q9312_04295; 5'/3'-nucleotidase: surE; GMP/IMP 5'-nucleotidase: yrfG.
(2) Guanosine <=> Guanine. Guanosine + Orthophosphate <=> Guanine + alpha-D-Ribose 1-phosphate (R02147, EC 2.4.2.1). Catalysed by purine-nucleoside/S-methyl-5'-thioadenosine phosphorylase / adenosine deaminase: pgeF.
(3) Guanine => Xanthine. Reaction R01676. No gene is listed for this step.
(4) Xanthine => Urate. Reaction R02103 or R02107. No gene is listed for this step.

[Further reactions]
* AMP => Adenine. AMP + H2O <=> Adenine + D-Ribose 5-phosphate (R00182, EC 3.2.2.4). Catalysed by pyrimidine/purine-5'-nucleotide nucleosidase: ppnN (Q9312_05310).
* Hypoxanthine => IMP. IMP + Diphosphate <=> Hypoxanthine + 5-Phospho-alpha-D-ribose 1-diphosphate (R01132, EC 2.4.2.8). Catalysed by hypoxanthine phosphoribosyltransferase: Q9312_12945.
* dGMP => Deoxyguanosine. dGMP + H2O <=> Deoxyguanosine + Orthophosphate (R01968, EC 3.1.3.5, 3.1.3.89). Catalysed by 5'-nucleotidase: Q9312_04295; 5'/3'-nucleotidase: surE; 5'-deoxynucleotidase: yfbR (Q9312_17465).
* Guanine => GMP. GMP + Diphosphate <=> Guanine + 5-Phospho-alpha-D-ribose 1-diphosphate (R01229, EC 2.4.2.8). Catalysed by hypoxanthine phosphoribosyltransferase: Q9312_12945.
* dGMP <=> dGDP. ATP + dGMP <=> ADP + dGDP (R02090, EC 2.7.4.8). Catalysed by guanylate kinase: gmk.
* CMP => Cytosine. CMP + H2O <=> Cytosine + D-Ribose 5-phosphate (R00510, EC 3.2.2.10). Catalysed by pyrimidine/purine-5'-nucleotide nucleosidase: ppnN.
* UMP => Uridine. UMP + H2O <=> Uridine + Orthophosphate (R00963, EC 3.1.3.5). Catalysed by 5'-nucleotidase: Q9312_04295; 5'/3'-nucleotidase: surE.
* Uridine => UMP. ATP + Uridine <=> ADP + UMP (R00964, EC 2.7.1.48). Catalysed by uridine kinase: udk (Q9312_14365).
* UMP => Uracil. UMP + H2O <=> Uracil + D-Ribose 5-phosphate (R12955, EC 3.2.2.10). Catalysed by pyrimidine/purine-5'-nucleotide nucleosidase: ppnN.
* Uridine => UMP. GTP + Uridine <=> GDP + UMP (R00968, EC 2.7.1.48). Catalysed by uridine kinase: udk.
* CMP => Cytidine. CMP + H2O <=> Cytidine + Orthophosphate (R00511, EC 3.1.3.5). Catalysed by 5'-nucleotidase: Q9312_04295; 5'/3'-nucleotidase: surE.
* Cytidine => CMP. ATP + Cytidine <=> ADP + CMP (R00513, EC 2.7.1.48). Catalysed by uridine kinase: udk.
* CMP <=> CDP. ATP + CMP <=> ADP + CDP (R00512, EC 2.7.4.25). Catalysed by CMP/dCMP kinase: cmk (Q9312_18795).
* Cytidine => CMP. GTP + Cytidine <=> GDP + CMP (R00517, EC 2.7.1.48). Catalysed by uridine kinase: udk.
* dUMP => dUDP. ATP + dUMP <=> ADP + dUDP (R02098, EC 2.7.4.9). Catalysed by dTMP kinase: tmk.
* dUMP => Deoxyuridine. dUMP + H2O <=> Deoxyuridine + Orthophosphate (R02102, EC 3.1.3.5, 3.1.3.89). Catalysed by 5'-nucleotidase: Q9312_04295; 5'/3'-nucleotidase: surE; 5'-deoxynucleotidase: yfbR.
* dCMP => Deoxycytidine. dCMP + H2O <=> Deoxycytidine + Orthophosphate (R01664, EC 3.1.3.5, 3.1.3.89). Catalysed by 5'-nucleotidase: Q9312_04295; 5'/3'-nucleotidase: surE; 5'-deoxynucleotidase: yfbR.
* dCMP <=> dCDP. ATP + dCMP <=> ADP + dCDP (R01665, EC 2.7.4.25). Catalysed by CMP/dCMP kinase: cmk.
* dCTP => dUTP. dCTP + H2O <=> dUTP + Ammonia (R02325, EC 3.5.4.13). Catalysed by dCTP deaminase: dcd (Q9312_00860).
* dTMP => Thymidine. dTMP + H2O <=> Thymidine + Orthophosphate (R01569, EC 3.1.3.5, 3.1.3.89). Catalysed by 5'-nucleotidase: Q9312_04295; 5'/3'-nucleotidase: surE; 5'-deoxynucleotidase: yfbR.
* dTMP => Thymine. dTMP + H2O <=> Thymine + 2-Deoxy-D-ribose 1-phosphate (R12956, EC 3.2.2.10). Catalysed by pyrimidine/purine-5'-nucleotide nucleosidase: ppnN.
* dTTP => dTMP. dTTP + H2O <=> dTMP + Diphosphate (R11323, EC 3.6.1.9, 3.6.1.-). Catalysed by nucleoside triphosphate diphosphatase: mazG (Q9312_06400); nucleoside triphosphate pyrophosphatase: Q9312_17975.
* Adenosine <=> Adenine. Adenosine + Orthophosphate <=> Adenine + alpha-D-Ribose 1-phosphate (R01561, EC 2.4.2.1). Catalysed by purine-nucleoside/S-methyl-5'-thioadenosine phosphorylase / adenosine deaminase: pgeF.
* Xanthine => Xanthosine 5'-phosphate. Xanthosine 5'-phosphate + Diphosphate <=> Xanthine + 5-Phospho-alpha-D-ribose 1-diphosphate (R02142, EC 2.4.2.8). Catalysed by hypoxanthine phosphoribosyltransferase: Q9312_12945.
* Xanthosine 5'-phosphate => Xanthosine. Xanthosine 5'-phosphate + H2O <=> Xanthosine + Orthophosphate (R02719, EC 3.1.3.5). Catalysed by 5'-nucleotidase: Q9312_04295; 5'/3'-nucleotidase: surE.
* ATP => AMP. ATP + H2O <=> AMP + Diphosphate (R00087, EC 3.6.1.9). Catalysed by nucleoside triphosphate diphosphatase: mazG.
* GTP => GMP. GTP + H2O <=> GMP + Diphosphate (R00426, EC 3.6.1.9). Catalysed by nucleoside triphosphate diphosphatase: mazG.
* UTP => UMP. UTP + H2O <=> UMP + Diphosphate (R00662, EC 3.6.1.9, 3.6.1.-). Catalysed by nucleoside triphosphate diphosphatase: mazG; nucleoside triphosphate pyrophosphatase: Q9312_17975.
* CTP => CMP. CTP + H2O <=> CMP + Diphosphate (R00515, EC 3.6.1.9, 3.6.1.-). Catalysed by nucleoside triphosphate diphosphatase: mazG; nucleoside triphosphate pyrophosphatase: Q9312_17975.
* XTP => Xanthosine 5'-phosphate. XTP + H2O <=> Xanthosine 5'-phosphate + Diphosphate (R02720, EC 3.6.1.66). Catalysed by XTP/dITP diphosphohydrolase: rdgB (Q9312_11775).
* dIDP <=> dITP. ATP + dIDP <=> ADP + dITP (R03530, EC 2.7.4.6). Catalysed by nucleoside-diphosphate kinase: ndk.
* dITP => 2'-Deoxyinosine 5'-phosphate. dITP + H2O <=> 2'-Deoxyinosine 5'-phosphate + Diphosphate (R03531, EC 3.6.1.66). Catalysed by XTP/dITP diphosphohydrolase: rdgB.
* 2'-Deoxyinosine 5'-phosphate => Deoxyinosine. 2'-Deoxyinosine 5'-phosphate + H2O <=> Deoxyinosine + Orthophosphate (R12958, EC 3.1.3.5, 3.1.3.89). Catalysed by 5'-nucleotidase: Q9312_04295; 5'/3'-nucleotidase: surE; 5'-deoxynucleotidase: yfbR.
* IDP <=> ITP. ATP + IDP <=> ADP + ITP (R00722, EC 2.7.4.6). Catalysed by nucleoside-diphosphate kinase: ndk.
* dAMP <=> dADP. ATP + dAMP <=> ADP + dADP (R01547, EC 2.7.4.3). Catalysed by adenylate kinase: adk.
* dAMP => Deoxyadenosine. dAMP + H2O <=> Deoxyadenosine + Orthophosphate (R02088, EC 3.1.3.5, 3.1.3.89). Catalysed by 5'-nucleotidase: Q9312_04295; 5'/3'-nucleotidase: surE; 5'-deoxynucleotidase: yfbR.

This pathway is Nucleotide metabolism - Pleionea litopenaei.
KEGG pathway plei01232
Class: Pathway map

[Modules complete in this genome]
* Adenine ribonucleotide biosynthesis, IMP => ADP,ATP (M00049)
* Guanine ribonucleotide biosynthesis, IMP => GDP,GTP (M00050)
* Pyrimidine ribonucleotide biosynthesis, UMP => UDP/UTP,CDP/CTP (M00052)
* Deoxyribonucleotide biosynthesis, ADP/GDP/CDP/UDP => dATP/dGTP/dCTP/dUTP (M00053)
